One subsystem of iSynCJ816 (hongzhonglu/AlphaGEM), a genome-scale metabolic model of an organism or community that the file does not name: 5 reactions and 5 genes.
The model file names no subsystems; reactions are grouped by the subsystem or pathway that their identifiers have in BiGG, VMH, KEGG or MetaCyc, so a group may be only a fragment of its pathway.

1. 3'-Phospho-5'-adenylyl sulfate 3'-phosphohydrolase, EC 3.1.3.7
   H2O + 3'-Phosphoadenylyl sulfate -> Adenosine 5'-phosphosulfate + Phosphate  (cytosol)
   Genes: SGL_RS16880
   KEGG R00508; MetaNetX MNXR96322

2. Nucleoside-diphosphate kinase (ATP dIDP), EC 2.7.4.6
   ATP C10H12N5O13P3 + DIDP; 2'-deoxyinosine-5'-diphosphate(3-) <-> ADP C10H12N5O10P2 + DITP(4-)  (cytosol)
   Genes: SGL_RS12365
   Rhea 30940, 30941; KEGG R03530; MetaNetX MNXR101934

3. Sulfate adenylyltransferase, EC 2.7.7.4
   ATP C10H12N5O13P3 + H+ + Sulfate -> Adenosine 5'-phosphosulfate + Diphosphate  (cytosol)
   Genes: sat [SGL_RS11000]
   Rhea 18135, 18134; KEGG R00529; MetaNetX MNXR104240

4. Sulfate adenylyltransferase, EC 2.7.7.4
   Sulfate + ATP + H+ -> Adenosine 5'-phosphosulfate + Diphosphate  (cytosol)
   Genes: SYNPCC7942_RS01505
   Rhea 18135, 18134; KEGG R00529; MetaNetX MNXR104240

5. ADPglucose diphosphatase, EC 3.6.1.21, 3.6.1.13, 3.6.1.9
   ADPglucose C16H23N5O15P2 + H2O -> AMP C10H12N5O7P + D-Glucose 1-phosphate + 2 H+  (cytosol)
   Genes: SYNPCC7942_RS11540
   KEGG R00951; MetaNetX MNXR95478

Subsystem: Nucleotides